Path2Models BMID000000142141: Lysine biosynthesis
Organism: Klebsiella pneumoniae subsp. pneumoniae 1084
15 reactions and 18 genes.
The model assigns no subsystems; reactions are grouped by the KEGG pathway of their KEGG reaction, so a group may be only a fragment of its pathway. Arrows are two-way because the pipeline did not curate directions.

- ATP + L-aspartate(1-) <-> 4-phosphonato-L-aspartic acid(2-) + ADP in the intracellular. ATP:L-aspartate 4-phosphotransferase (EC 2.7.2.4), encoded by A79E_4289 or A79E_4780 or A79E_4954.
- H(+) + 4-phosphonato-L-aspartic acid(2-) + NADPH <-> L-aspartate 4-semialdehyde + NADP(+) + phosphate in the intracellular. L-Aspartate-4-semialdehyde:NADP+ oxidoreductase (phosphorylating) (EC 1.2.1.11), encoded by A79E_0315 or A79E_2461.
- H(+) + NADH(2-) + L-aspartate 4-semialdehyde <-> L-homoserine zwitterion + NAD(+) in the intracellular. L-Homoserine:NAD+ oxidoreductase (EC 1.1.1.3), encoded by A79E_4289 or A79E_4954.
- H(+) + L-aspartate 4-semialdehyde + NADPH <-> L-homoserine zwitterion + NADP(+) in the intracellular. L-homoserine:NADP+ oxidoreductase (EC 1.1.1.3), encoded by A79E_4289 or A79E_4954.
- H(+) + NADPH + (S)-2,3-dihydrodipicolinate <-> (S)-2,3,4,5-tetrahydrodipicolinate(2-) + NADP(+) in the intracellular. 2,3,4,5-Tetrahydrodipicolinate:NADP+ oxidoreductase (EC 1.3.1.26), encoded by A79E_4263.
- H(+) + NADH(2-) + (S)-2,3-dihydrodipicolinate <-> (S)-2,3,4,5-tetrahydrodipicolinate(2-) + NAD(+) in the intracellular. 2,3,4,5-Tetrahydrodipicolinate:NAD+ oxidoreductase (EC 1.3.1.26), encoded by A79E_4263.
- H2O + (S)-2,3,4,5-tetrahydrodipicolinate(2-) + succinyl-CoA(5-) <-> CoA + L-2-succinylamino-6-oxoheptanedioate(3-) in the intracellular. Succinyl-CoA:2,3,4,5-tetrahydropyridine-2,6-dicarboxylate N-succinyltransferase (EC 2.3.1.117), encoded by A79E_4111.
- L-2-succinylamino-6-oxoheptanedioate(3-) + L-glutamate <-> N-(3-carboxylatopropionyl)-LL-2,6-diaminopimelate(2-) + 2-oxoglutarate in the intracellular. N-Succinyl-L-2,6-diaminoheptanedioate:2-oxoglutarate amino-transferase (EC 2.6.1.17), encoded by A79E_0366.
- succinate(2-) + (2S,6S)-2,6-diaminopimelic acid dizwitterion <-> N-(3-carboxylatopropionyl)-LL-2,6-diaminopimelate(2-) + H2O in the intracellular. N-Succinyl-LL-2,6-diaminoheptanedioate amidohydrolase (EC 3.5.1.18), encoded by A79E_1295 or A79E_2499.
- pyruvate + L-aspartate 4-semialdehyde <-> H(+) + H2O + (4S)-4-hydroxy-2,3,4,5-tetrahydro-(2S)-dipicolinate in the intracellular. L-aspartate-4-semialdehyde hydro-lyase [adding pyruvate and cyclizing; (2S,4S)-4-hydroxy-2,3,4,5-tetrahydrodipicolinate-forming] (EC 4.3.3.-, 4.3.3.7), encoded by A79E_1288 or A79E_1825 or A79E_2601.
- H(+) + UDP-N-acetylmuramoyl-L-alanyl-D-glutamyl-6-carboxy-L-lysyl-D-alanyl-D-alanine + ADP + phosphate <-> UDP-N-acetylmuramoyl-L-alanyl-D-gamma-glutamyl-meso-2,6-diaminoheptanedioate(4-) + ATP + D-alanyl-D-alanine in the intracellular. UDP-N-acetylmuramoyl-L-alanyl-D-glutamyl-meso-2,6-diaminoheptanedioate:D-alanyl-D-alanine ligase(ADP-forming) (EC 6.3.2.10, 6.3.2.15), encoded by A79E_4211.
- H(+) + UDP-N-acetylmuramoyl-L-alanyl-D-gamma-glutamyl-meso-2,6-diaminoheptanedioate(4-) + ADP + phosphate <-> ATP + meso-2,6-diaminopimelic acid dizwitterion + UDP-N-acetylmuramoyl-L-alanyl-D-glutamate(4-) in the intracellular. UDP-N-acetylmuramoyl-L-alanyl-D-glutamate:(L)-meso-2,6-diaminoheptanedioate gamma-ligase (ADP-forming) (EC 6.3.2.13), encoded by A79E_4212.
- (2S,6S)-2,6-diaminopimelic acid dizwitterion <-> meso-2,6-diaminopimelic acid dizwitterion in the intracellular. LL-2,6-Diaminoheptanedioate 2-epimerase (EC 5.1.1.7), encoded by A79E_4879.
- H(+) + meso-2,6-diaminopimelic acid dizwitterion <-> CO(2) + L-lysinium(1+) in the intracellular. meso-2,6-diaminoheptanedioate carboxy-lyase (L-lysine-forming) (EC 4.1.1.20), encoded by A79E_0855.
- H2O + but-1-ene-1,2,4-tricarboxylate <-> (2R)-homocitrate in the intracellular. 2-Hydroxybutane-1,2,4-tricarboxylate hydro-lyase (EC 4.2.1.114, 4.2.1.36, 4.2.1.79), encoded by A79E_2908.